# Metabolic pathways - Haloarcula taiwanensis (part 4 of 6)
KEGG pathway hta01100
Organism: Haloarcula taiwanensis (Prokaryotes > Archaea > Methanobacteriota > Haloarcula)
Genes are placed on KEGG's reference pathway by orthology. The organism may not use every step.

Tyrosine biosynthesis, chorismate => HPP => tyrosine (module M00025, partly present):
Step 3: 3-(4-Hydroxyphenyl)pyruvate <=> L-Tyrosine. L-Tyrosine + 2-Oxoglutarate <=> 3-(4-Hydroxyphenyl)pyruvate + L-Glutamate (R00734, EC 2.6.1.1, 2.6.1.9). Catalysed by aspartate aminotransferase: BVU17_03515, BVU17_09835, BVU17_17500; histidinol-phosphate aminotransferase: BVU17_05430.

GABA (gamma-Aminobutyrate) shunt (module M00027, partly present):
Step 1: L-Glutamate <=> 4-Aminobutanoate. Reaction R00261. No gene is listed for this step.
Step 2: 4-Aminobutanoate <=> Succinate semialdehyde. 4-Aminobutanoate + 2-Oxoglutarate <=> Succinate semialdehyde + L-Glutamate (R01648, EC 2.6.1.19). Catalysed by 4-aminobutyrate aminotransferase: BVU17_06050.
Step 3: Succinate semialdehyde <=> Succinate. Succinate semialdehyde + NAD+ + H2O <=> Succinate + NADH + H+ (R00713, EC 1.2.1.16). Catalysed by succinate-semialdehyde dehydrogenase / glutarate-semialdehyde dehydrogenase: BVU17_15140. Alternatively: Succinate semialdehyde + NADP+ + H2O <=> Succinate + NADPH + H+ (R00714, EC 1.2.1.16, 1.2.1.79). Catalysed by succinate-semialdehyde dehydrogenase / glutarate-semialdehyde dehydrogenase: BVU17_15140.

Methionine degradation (module M00035, partly present):
Step 1: L-Methionine <=> S-Adenosyl-L-methionine. Orthophosphate + Diphosphate + S-Adenosyl-L-methionine <=> ATP + L-Methionine + H2O (R00177, EC 2.5.1.6). Catalysed by S-adenosylmethionine synthetase: BVU17_08840.
Step 2: S-Adenosyl-L-methionine <=> S-Adenosyl-L-homocysteine. S-Adenosyl-L-methionine + DNA cytosine <=> S-Adenosyl-L-homocysteine + 5-Methylcytosine in DNA (R04858, EC 2.1.1.37). Catalysed by DNA (cytosine-5)-methyltransferase 1: BVU17_13725.
Step 3: S-Adenosyl-L-homocysteine <=> L-Homocysteine. S-Adenosyl-L-homocysteine + H2O <=> Adenosine + L-Homocysteine (R00192, EC 3.13.2.1). Catalysed by adenosylhomocysteinase: BVU17_00555.
Step 4: L-Serine + L-Homocysteine <=> L-Cystathionine. Reaction R01290. No gene is listed for this step.

Pentose phosphate pathway, oxidative phase, glucose-6P => ribulose-5P (module M00006, partly present):
Step 1: beta-D-Glucose 6-phosphate <=> D-Glucono-1,5-lactone 6-phosphate. beta-D-Glucose 6-phosphate + NAD+ <=> D-Glucono-1,5-lactone 6-phosphate + NADH + H+ (R10907, EC 1.1.1.388). Catalysed by NAD+ dependent glucose-6-phosphate dehydrogenase: BVU17_13435.
Step 2: D-Glucono-1,5-lactone 6-phosphate <=> 6-Phospho-D-gluconate. Reaction R02035. No gene is listed for this step.
Step 3: 6-Phospho-D-gluconate <=> D-Ribulose 5-phosphate. 6-Phospho-D-gluconate + NADP+ <=> D-Ribulose 5-phosphate + CO2 + NADPH + H+ (R01528, EC 1.1.1.44). Catalysed by 6-phosphogluconate dehydrogenase: BVU17_12895. Alternatively: 6-Phospho-D-gluconate + NAD+ <=> D-Ribulose 5-phosphate + CO2 + NADH + H+ (R10221, EC 1.1.1.343). Catalysed by 6-phosphogluconate dehydrogenase: BVU17_12895.

Betaine degradation, bacteria, betaine => pyruvate (module M00975, partly present):
Step 1: Betaine <=> N,N-Dimethylglycine. Reaction R13016. No gene is listed for this step.
Step 2: N,N-Dimethylglycine <=> Sarcosine. N,N-Dimethylglycine + Tetrahydrofolate + Oxygen <=> Sarcosine + 5,10-Methylenetetrahydrofolate + Hydrogen peroxide (R01564, EC 1.5.3.10). Catalysed by dimethylglycine oxidase: BVU17_16770.
Step 3: Sarcosine <=> Glycine. Reaction R00610 or R12967 or R13029. No gene is listed for this step.
Step 4: Glycine <=> L-Serine. Reaction R00945 (BVU17_07860), as in step 1 of module M00140.
Step 5: L-Serine <=> Pyruvate. L-Serine <=> Pyruvate + Ammonia (R00220, EC 4.3.1.19). Catalysed by threonine dehydratase: BVU17_08830, BVU17_14280, BVU17_16775.

Thiamine salvage pathway, HMP/HET => TMP (module M00899, partly present):
Step 1: 5-(2-Hydroxyethyl)-4-methylthiazole <=> 4-Methyl-5-(2-phosphooxyethyl)thiazole. Reaction R04448. No gene is listed for this step.
Step 2: New starting compound: 4-Amino-5-hydroxymethyl-2-methylpyrimidine <=> 4-Amino-2-methyl-5-(phosphooxymethyl)pyrimidine. ATP + 4-Amino-5-hydroxymethyl-2-methylpyrimidine <=> ADP + 4-Amino-2-methyl-5-(phosphooxymethyl)pyrimidine (R03471, EC 2.7.1.49). Catalysed by hydroxymethylpyrimidine kinase / phosphomethylpyrimidine kinase / thiamine-phosphate diphosphorylase: BVU17_14015.
Step 3: 4-Amino-2-methyl-5-(phosphooxymethyl)pyrimidine <=> 4-Amino-5-hydroxymethyl-2-methylpyrimidine diphosphate. Reaction R04509 (BVU17_14015), as in step 4 of module M00896.
Step 4: 4-Amino-5-hydroxymethyl-2-methylpyrimidine diphosphate + 4-Methyl-5-(2-phosphooxyethyl)thiazole <=> Thiamin monophosphate. 4-Amino-5-hydroxymethyl-2-methylpyrimidine diphosphate + 4-Methyl-5-(2-phosphooxyethyl)thiazole <=> Diphosphate + Thiamin monophosphate (R03223, EC 2.5.1.3). Catalysed by thiamine-phosphate pyrophosphorylase: BVU17_12710; hydroxymethylpyrimidine kinase / phosphomethylpyrimidine kinase / thiamine-phosphate diphosphorylase: BVU17_14015.

UDP-GalNAc biosynthesis, Fru-6P => UDP-GalNAc (module M01002, partly present):
Step 1: D-Fructose 6-phosphate <=> D-Glucosamine 6-phosphate. Reaction R00768 (BVU17_02245), as in step 1 of module M00909.
Step 2: D-Glucosamine 6-phosphate <=> D-Galactosamine 6-phosphate. Reaction R12220. No gene is listed for this step.
Step 3: D-Galactosamine 6-phosphate <=> alpha-D-Galactosamine 1-phosphate. Reaction R12221. No gene is listed for this step.
Step 4: alpha-D-Galactosamine 1-phosphate <=> N-Acetyl-alpha-D-galactosamine 1-phosphate. Acetyl-CoA + alpha-D-Galactosamine 1-phosphate <=> CoA + N-Acetyl-alpha-D-galactosamine 1-phosphate (R12242, EC 2.3.1.276). Catalysed by UDP-N-acetylglucosamine diphosphorylase / glucose-1-phosphate thymidylyltransferase / UDP-N-acetylgalactosamine diphosphorylase / glucosamine-1-phosphate N-acetyltransferase / galactosamine-1-phosphate N-acetyltransferase: BVU17_08150.
Step 5: N-Acetyl-alpha-D-galactosamine 1-phosphate <=> UDP-N-acetyl-D-galactosamine. UTP + N-Acetyl-alpha-D-galactosamine 1-phosphate <=> Diphosphate + UDP-N-acetyl-D-galactosamine (R10183, EC 2.7.7.83). Catalysed by UDP-N-acetylglucosamine diphosphorylase / glucose-1-phosphate thymidylyltransferase / UDP-N-acetylgalactosamine diphosphorylase / glucosamine-1-phosphate N-acetyltransferase / galactosamine-1-phosphate N-acetyltransferase: BVU17_08150.

Serine biosynthesis, glycerate-3P => serine (module M00020, partly present):
Step 1: 3-Phospho-D-glycerate <=> 3-Phosphonooxypyruvate. 3-Phospho-D-glycerate + NAD+ <=> 3-Phosphonooxypyruvate + NADH + H+ (R01513, EC 1.1.1.95). Catalysed by D-3-phosphoglycerate dehydrogenase / 2-oxoglutarate reductase: BVU17_11180, BVU17_12340, BVU17_15060.
Step 2: 3-Phosphonooxypyruvate <=> O-Phospho-L-serine. Reaction R04173. No gene is listed for this step.
Step 3: O-Phospho-L-serine <=> L-Serine. O-Phospho-L-serine + H2O <=> L-Serine + Orthophosphate (R00582, EC 3.1.3.3). Catalysed by phosphoserine phosphatase: BVU17_00030, BVU17_16665.

Polyamine biosynthesis, arginine => agmatine => putrescine => spermidine (module M00133, partly present):
Step 1: L-Arginine <=> Agmatine. L-Arginine <=> Agmatine + CO2 (R00566, EC 4.1.1.19). Catalysed by arginine decarboxylase: BVU17_02090.
Step 2: Agmatine <=> Putrescine. Agmatine + H2O <=> Putrescine + Urea (R01157, EC 3.5.3.11). Catalysed by agmatinase: BVU17_11855.
Step 3: New starting compound: S-Adenosyl-L-methionine <=> S-Adenosylmethioninamine. Reaction R00178. No gene is listed for this step.
Step 4: S-Adenosylmethioninamine + Putrescine <=> Spermidine. Reaction R01920. No gene is listed for this step.

Lipoic acid biosynthesis, plants and bacteria, octanoyl-ACP => dihydrolipoyl-E2/H (module M00881, partly present):
Step 1: Octanoyl-[acp] <=> [Lipoyl-carrier protein E2]-N6-octanoyl-L-lysine. Reaction R12427. No gene is listed for this step.
Step 2: [Lipoyl-carrier protein E2]-N6-octanoyl-L-lysine <=> Enzyme N6-(dihydrolipoyl)lysine. [Lipoyl-carrier protein E2]-N6-octanoyl-L-lysine + [Fe-S] cluster scaffold protein carrying a [4Fe-4S]2+ cluster + 2 S-Adenosyl-L-methionine + 2 Reduced [2Fe-2S] ferredoxin + 8 H+ <=> Enzyme N6-(dihydrolipoyl)lysine + [Fe-S] cluster scaffold protein + 2 Hydrogen sulfide + 4 Fe2+ + 2 L-Methionine + 2 5'-Deoxyadenosine + 2 Oxidized [2Fe-2S] ferredoxin (R12423, EC 2.8.1.8). Catalysed by lipoyl synthase: BVU17_01070.
Step 3: From the substrate of step 1: Octanoyl-[acp] <=> [Glycine cleavage system H]-N6-octanoyl-L-lysine. Reaction R12428. No gene is listed for this step.
Step 4: [Glycine cleavage system H]-N6-octanoyl-L-lysine <=> Dihydrolipoylprotein. [Glycine cleavage system H]-N6-octanoyl-L-lysine + [Fe-S] cluster scaffold protein carrying a [4Fe-4S]2+ cluster + 2 S-Adenosyl-L-methionine + 2 Reduced [2Fe-2S] ferredoxin + 8 H+ <=> Dihydrolipoylprotein + [Fe-S] cluster scaffold protein + 2 Hydrogen sulfide + 4 Fe2+ + 2 L-Methionine + 2 5'-Deoxyadenosine + 2 Oxidized [2Fe-2S] ferredoxin (R12424, EC 2.8.1.8). Catalysed by lipoyl synthase: BVU17_01070.

UDP-Xyl/L-Ara biosynthesis, UDP-Glc => UDP-Xyl => UDP-L-Ala (module M00997, partly present):
Step 1: UDP-glucose <=> UDP-glucuronate. UDP-glucose + H2O + 2 NAD+ <=> UDP-glucuronate + 2 NADH + 2 H+ (R00286, EC 1.1.1.22). Catalysed by UDPglucose 6-dehydrogenase: BVU17_02270.
Step 2: UDP-glucuronate <=> UDP-D-xylose. UDP-glucuronate <=> UDP-D-xylose + CO2 (R01384, EC 4.1.1.35). Catalysed by UDP-glucuronate decarboxylase: BVU17_10365.
Step 3: UDP-D-xylose <=> UDP-L-arabinose. Reaction R01473. No gene is listed for this step.

GDP-Man biosynthesis, Man => GDP-Man (module M01015, partly present):
Step 1: D-Mannose <=> D-Mannose 6-phosphate. Reaction R01326. No gene is listed for this step.
Step 2: D-Mannose 6-phosphate <=> D-Mannose 1-phosphate (R01818, EC 5.4.2.8). Catalysed by phosphomannomutase / phosphoglucomutase: BVU17_14350.
Step 3: D-Mannose 1-phosphate <=> GDP-mannose. GTP + D-Mannose 1-phosphate <=> Diphosphate + GDP-mannose (R00885, EC 2.7.7.13). Catalysed by mannose-1-phosphate guanylyltransferase: BVU17_00140.

Zeaxanthin biosynthesis, lycopene => beta-carotene => zeaxanthin (module M01045, partly present):
Step 1: Lycopene <=> gamma-Carotene (R05341, EC 5.5.1.19). Catalysed by lycopene beta-cyclase: BVU17_12390.
Step 2: gamma-Carotene <=> beta-Carotene (R03824, EC 5.5.1.19). Catalysed by lycopene beta-cyclase: BVU17_12390.
Step 3: beta-Carotene => beta-Cryptoxanthin. Reaction R07558. No gene is listed for this step.
Step 4: beta-Cryptoxanthin => Zeaxanthin. Reaction R07559. No gene is listed for this step.

Further reactions:
  Acetoacetyl-[acp] <=> (3R)-3-Hydroxybutanoyl-[acyl-carrier protein]. (3R)-3-Hydroxybutanoyl-[acyl-carrier protein] + NADP+ <=> Acetoacetyl-[acp] + NADPH + H+ (R04533, EC 1.1.1.100). Catalysed by 3-oxoacyl-[acyl-carrier protein] reductase: BVU17_00135, BVU17_07480, BVU17_17080.
  3-Oxohexanoyl-[acp] <=> (3R)-3-Hydroxyhexanoyl-[acyl-carrier protein]. (3R)-3-Hydroxyhexanoyl-[acyl-carrier protein] + NADP+ <=> 3-Oxohexanoyl-[acp] + NADPH + H+ (R04953, EC 1.1.1.100). Catalysed by 3-oxoacyl-[acyl-carrier protein] reductase: BVU17_00135, BVU17_07480, BVU17_17080.
  3-Oxooctanoyl-[acp] <=> (3R)-3-Hydroxyoctanoyl-[acyl-carrier protein]. (3R)-3-Hydroxyoctanoyl-[acyl-carrier protein] + NADP+ <=> 3-Oxooctanoyl-[acp] + NADPH + H+ (R04536, EC 1.1.1.100). Catalysed by 3-oxoacyl-[acyl-carrier protein] reductase: BVU17_00135, BVU17_07480, BVU17_17080.
  3-Oxodecanoyl-[acp] <=> (3R)-3-Hydroxydecanoyl-[acyl-carrier protein]. (3R)-3-Hydroxydecanoyl-[acyl-carrier protein] + NADP+ <=> 3-Oxodecanoyl-[acp] + NADPH (R04534, EC 1.1.1.100). Catalysed by 3-oxoacyl-[acyl-carrier protein] reductase: BVU17_00135, BVU17_07480, BVU17_17080.
  3-Oxododecanoyl-[acp] <=> (3R)-3-Hydroxydodecanoyl-[acyl-carrier protein]. (3R)-3-Hydroxydodecanoyl-[acyl-carrier protein] + NADP+ <=> 3-Oxododecanoyl-[acp] + NADPH + H+ (R04964, EC 1.1.1.100). Catalysed by 3-oxoacyl-[acyl-carrier protein] reductase: BVU17_00135, BVU17_07480, BVU17_17080.
  3-Oxotetradecanoyl-[acp] <=> (3R)-3-Hydroxytetradecanoyl-[acyl-carrier protein]. (3R)-3-Hydroxytetradecanoyl-[acyl-carrier protein] + NADP+ <=> 3-Oxotetradecanoyl-[acp] + NADPH + H+ (R04566, EC 1.1.1.100). Catalysed by 3-oxoacyl-[acyl-carrier protein] reductase: BVU17_00135, BVU17_07480, BVU17_17080.
  3-Oxohexadecanoyl-[acp] <=> (3R)-3-Hydroxypalmitoyl-[acyl-carrier protein]. (3R)-3-Hydroxypalmitoyl-[acyl-carrier protein] + NADP+ <=> 3-Oxohexadecanoyl-[acp] + NADPH + H+ (R04543, EC 1.1.1.100). Catalysed by 3-oxoacyl-[acyl-carrier protein] reductase: BVU17_00135, BVU17_07480, BVU17_17080.
  Acetyl-CoA <=> Malonyl-CoA. ATP + Acetyl-CoA + HCO3- <=> ADP + Orthophosphate + Malonyl-CoA (R00742, EC 6.4.1.2). Catalysed by acetyl-CoA/propionyl-CoA/long-chain acyl-CoA carboxylase, biotin carboxylase, biotin carboxyl carrier protein: BVU17_03770, BVU17_15310; acetyl-CoA/propionyl-CoA carboxylase carboxyl transferase subunit: BVU17_03780, BVU17_07475; acetyl-CoA/propionyl-CoA carboxylase, PccX subunit: BVU17_03775, BVU17_07470.
  trans,trans-Farnesyl diphosphate <=> Presqualene diphosphate. 2 trans,trans-Farnesyl diphosphate <=> Diphosphate + Presqualene diphosphate (R00702, EC 2.5.1.21). Catalysed by farnesyl-diphosphate farnesyltransferase: BVU17_10000.
  Presqualene diphosphate <=> Squalene. Presqualene diphosphate + NADPH + H+ <=> Diphosphate + Squalene + NADP+ (R02872, EC 2.5.1.21). Catalysed by farnesyl-diphosphate farnesyltransferase: BVU17_10000.
  Catechol <=> 2-Hydroxymuconate semialdehyde. Catechol + Oxygen <=> 2-Hydroxymuconate semialdehyde (R00816, EC 1.13.11.2). Catalysed by catechol 2,3-dioxygenase: BVU17_08515.
  4-Methylcatechol <=> 2-Hydroxy-5-methyl-cis,cis-muconic semialdehyde. 4-Methylcatechol + Oxygen <=> 2-Hydroxy-5-methyl-cis,cis-muconic semialdehyde (R05295, EC 1.13.11.2). Catalysed by catechol 2,3-dioxygenase: BVU17_08515.
  3-Oxo-OPC8-CoA <=> OPC6-CoA. OPC6-CoA + Acetyl-CoA <=> CoA + 3-Oxo-OPC8-CoA (R07891, EC 2.3.1.16). Catalysed by acetyl-CoA acyltransferase: BVU17_00455, BVU17_15220.
  3-Oxo-OPC6-CoA <=> OPC4-CoA. OPC4-CoA + Acetyl-CoA <=> CoA + 3-Oxo-OPC6-CoA (R07895, EC 2.3.1.16). Catalysed by acetyl-CoA acyltransferase: BVU17_00455, BVU17_15220.
  3-Oxo-OPC4-CoA <=> (+)-7-Isojasmonic acid CoA. (+)-7-Isojasmonic acid CoA + Acetyl-CoA <=> CoA + 3-Oxo-OPC4-CoA (R07899, EC 2.3.1.16). Catalysed by acetyl-CoA acyltransferase: BVU17_00455, BVU17_15220.
  (R)-3-Hydroxybutanoyl-CoA <=> Crotonoyl-CoA. (R)-3-Hydroxybutanoyl-CoA <=> Crotonoyl-CoA + H2O (R03027, EC 4.2.1.55). Catalysed by 3-hydroxybutyryl-CoA dehydratase: BVU17_00735.
  (2S)-Ethylmalonyl-CoA <=> (2R)-Ethylmalonyl-CoA (R09979, EC 5.1.99.1). Catalysed by methylmalonyl-CoA/ethylmalonyl-CoA epimerase: BVU17_06310, BVU17_15195.
  D-Fructose 1,6-bisphosphate <=> D-Fructose 6-phosphate. D-Fructose 1,6-bisphosphate + H2O <=> D-Fructose 6-phosphate + Orthophosphate (R00762, EC 3.1.3.11). Catalysed by fructose-1,6-bisphosphatase I: BVU17_06905, BVU17_08405.
  D-Erythrose 4-phosphate + Glycerone phosphate <=> Sedoheptulose 1,7-bisphosphate. Sedoheptulose 1,7-bisphosphate <=> Glycerone phosphate + D-Erythrose 4-phosphate (R01829, EC 4.1.2.13). Catalysed by fructose-bisphosphate aldolase, class I: BVU17_05285.
  7,8-Dihydroneopterin <=> 6-(Hydroxymethyl)-7,8-dihydropterin. 7,8-Dihydroneopterin <=> Glycolaldehyde + 6-(Hydroxymethyl)-7,8-dihydropterin (R03504, EC 4.1.2.25). Catalysed by dihydroneopterin aldolase: BVU17_13440.
  6-(Hydroxymethyl)-7,8-dihydropterin <=> 6-Hydroxymethyl-7,8-dihydropterin diphosphate. ATP + 6-(Hydroxymethyl)-7,8-dihydropterin <=> AMP + 6-Hydroxymethyl-7,8-dihydropterin diphosphate (R03503, EC 2.7.6.3). Catalysed by 2-amino-4-hydroxy-6-hydroxymethyldihydropteridine diphosphokinase: BVU17_04795.
  6-(Hydroxymethyl)-7,8-dihydropterin <=> Dihydropteroate. 6-(Hydroxymethyl)-7,8-dihydropterin + 4-Aminobenzoate <=> Dihydropteroate + H2O (R03066, EC 2.5.1.15). Catalysed by dihydropteroate synthase: BVU17_04840; dihydrofolate synthase / dihydropteroate synthase: BVU17_04560, BVU17_16805.
  6-Hydroxymethyl-7,8-dihydropterin diphosphate <=> Dihydropteroate. 6-Hydroxymethyl-7,8-dihydropterin diphosphate + 4-Aminobenzoate <=> Diphosphate + Dihydropteroate (R03067, EC 2.5.1.15). Catalysed by dihydropteroate synthase: BVU17_04840; dihydrofolate synthase / dihydropteroate synthase: BVU17_04560, BVU17_16805.
  Dihydropteroate <=> Dihydrofolate. ATP + Dihydropteroate + L-Glutamate <=> ADP + Orthophosphate + Dihydrofolate (R02237, EC 6.3.2.12). Catalysed by dihydrofolate synthase / dihydropteroate synthase: BVU17_04560, BVU17_16805.
  Dihydrofolate <=> Tetrahydrofolate. Tetrahydrofolate + NAD+ <=> Dihydrofolate + NADH + H+ (R00936, EC 1.5.1.3). Catalysed by dihydrofolate reductase: BVU17_07275, BVU17_16740.
  Dihydrofolate <=> Tetrahydrofolate. Tetrahydrofolate + NADP+ <=> Dihydrofolate + NADPH + H+ (R00939, EC 1.5.1.3). Catalysed by dihydrofolate reductase: BVU17_07275, BVU17_16740.
  Geranylgeranyl diphosphate <=> Prephytoene diphosphate. 2 Geranylgeranyl diphosphate <=> Diphosphate + Prephytoene diphosphate (R02065, EC 2.5.1.32). Catalysed by 15-cis-phytoene synthase: BVU17_12395.
  Prephytoene diphosphate <=> 15-cis-Phytoene. Prephytoene diphosphate <=> Diphosphate + 15-cis-Phytoene (R04218, EC 2.5.1.32). Catalysed by 15-cis-phytoene synthase: BVU17_12395.
  (5S,6S)-6-Amino-5-hydroxycyclohexa-1,3-diene-1-carboxylate <=> (1R,6S)-6-Amino-5-oxocyclohex-2-ene-1-carboxylate (R09707, EC 5.3.3.17). Catalysed by trans-2,3-dihydro-3-hydroxyanthranilate isomerase: BVU17_14255.
  5-Oxopentanoate <=> Glutarate. 5-Oxopentanoate + NAD+ + H2O <=> Glutarate + NADH + H+ (R02401, EC 1.2.1.20). Catalysed by succinate-semialdehyde dehydrogenase / glutarate-semialdehyde dehydrogenase: BVU17_15140.
  Glutaryl-CoA <=> Crotonoyl-CoA. Glutaryl-CoA + Electron-transferring flavoprotein <=> Crotonoyl-CoA + Reduced electron-transferring flavoprotein + CO2 (R02488, EC 1.3.8.6). Catalysed by glutaryl-CoA dehydrogenase: BVU17_12075.
  alpha-D-Glucose 6-phosphate <=> beta-D-Glucose 6-phosphate (R02739, EC 5.3.1.9). Catalysed by glucose-6-phosphate isomerase: BVU17_02135.
  L-Glutamate <=> L-Glutamyl-tRNA(Glu). tRNA(Glu) + L-Glutamate + ATP <=> L-Glutamyl-tRNA(Glu) + Diphosphate + AMP (R05578, EC 6.1.1.17). Catalysed by glutamyl-tRNA synthetase: BVU17_04130.
  2-Phosphoglycolate <=> Glycolate. 2-Phosphoglycolate + H2O <=> Glycolate + Orthophosphate (R01334, EC 3.1.3.18). Catalysed by phosphoglycolate phosphatase: BVU17_07355, BVU17_10935, BVU17_17330; phosphoglycolate phosphatase: BVU17_10530.
  Glyoxylate + L-Glutamate <=> 2-Oxoglutarate + Glycine. Glycine + 2-Oxoglutarate <=> Glyoxylate + L-Glutamate (R00372, EC 2.6.1.44). Catalysed by alanine-glyoxylate transaminase / serine-glyoxylate transaminase / serine-pyruvate transaminase: BVU17_12130.
  Glyoxylate <=> Glycine. L-Alanine + Glyoxylate <=> Pyruvate + Glycine (R00369, EC 2.6.1.44). Catalysed by alanine-glyoxylate transaminase / serine-glyoxylate transaminase / serine-pyruvate transaminase: BVU17_12130.
  3-Ketoglutaryl-[acp] methyl ester <=> 3-Hydroxyglutaryl-[acp] methyl ester. 3-Ketoglutaryl-[acp] methyl ester + NADPH + H+ <=> 3-Hydroxyglutaryl-[acp] methyl ester + NADP+ (R10116, EC 1.1.1.100). Catalysed by 3-oxoacyl-[acyl-carrier protein] reductase: BVU17_00135, BVU17_07480, BVU17_17080.
  3-Ketopimeloyl-[acp] methyl ester <=> 3-Hydroxypimeloyl-[acp] methyl ester. 3-Ketopimeloyl-[acp] methyl ester + NADPH + H+ <=> 3-Hydroxypimeloyl-[acp] methyl ester + NADP+ (R10120, EC 1.1.1.100). Catalysed by 3-oxoacyl-[acyl-carrier protein] reductase: BVU17_00135, BVU17_07480, BVU17_17080.
  Adenylyl-[sulfur-carrier protein] <=> Thiocarboxy-[sulfur-carrier protein]. [Enzyme]-S-sulfanylcysteine + Adenylyl-[sulfur-carrier protein] + Reduced acceptor <=> AMP + Thiocarboxy-[sulfur-carrier protein] + [Enzyme]-cysteine + Acceptor (R07461, EC 2.8.1.4). Catalysed by tRNA uracil 4-sulfurtransferase: BVU17_08845.
  Xylitol <=> D-Xylulose. Xylitol + NAD+ <=> D-Xylulose + NADH + H+ (R01896, EC 1.1.1.14). Catalysed by L-iditol 2-dehydrogenase: BVU17_17595.
  Phenylacetic acid <=> Phenylacetyl-CoA. ATP + Phenylacetic acid + CoA <=> AMP + Diphosphate + Phenylacetyl-CoA (R02539, EC 6.2.1.30). Catalysed by phenylacetate-CoA ligase: BVU17_15235.
  Phenylacetyl-CoA <=> 2-(1,2-Epoxy-1,2-dihydrophenyl)acetyl-CoA. Phenylacetyl-CoA + Oxygen + NADPH + H+ <=> 2-(1,2-Epoxy-1,2-dihydrophenyl)acetyl-CoA + H2O + NADP+ (R09838, EC 1.14.13.149). Catalysed by ring-1,2-phenylacetyl-CoA epoxidase subunit PaaB: BVU17_15265; ring-1,2-phenylacetyl-CoA epoxidase subunit PaaC: BVU17_15260.
  2-(1,2-Epoxy-1,2-dihydrophenyl)acetyl-CoA <=> 2-Oxepin-2(3H)-ylideneacetyl-CoA (R09837, EC 5.3.3.18). Catalysed by 2-(1,2-epoxy-1,2-dihydrophenyl)acetyl-CoA isomerase: BVU17_12090.
  3-Oxo-5,6-dehydrosuberyl-CoA <=> 5-Carboxy-2-pentenoyl-CoA. 3-Oxo-5,6-dehydrosuberyl-CoA + CoA <=> 5-Carboxy-2-pentenoyl-CoA + Acetyl-CoA (R09839, EC 2.3.1.223). Catalysed by 2-(1,2-epoxy-1,2-dihydrophenyl)acetyl-CoA isomerase: BVU17_12090.
  (3S)-3-Hydroxyadipyl-CoA <=> 3-Oxoadipyl-CoA. (3S)-3-Hydroxyadipyl-CoA + NAD+ <=> 3-Oxoadipyl-CoA + NADH + H+ (R06941, EC 1.1.1.157). Catalysed by 3-hydroxybutyryl-CoA dehydrogenase: BVU17_04930, BVU17_06900, BVU17_15215.
  3-Oxoadipyl-CoA <=> Succinyl-CoA. Succinyl-CoA + Acetyl-CoA <=> CoA + 3-Oxoadipyl-CoA (R00829, EC 2.3.1.16). Catalysed by acetyl-CoA acyltransferase: BVU17_00455, BVU17_15220.
  L-Leucine <=> 4-Methyl-2-oxopentanoate. L-Leucine + 2-Oxoglutarate <=> 4-Methyl-2-oxopentanoate + L-Glutamate (R01090, EC 2.6.1.42). Catalysed by branched-chain amino acid aminotransferase: BVU17_01575, BVU17_06620.
  3-Methylbutanoyl-CoA <=> 3-Methylcrotonyl-CoA. 3-Methylbutanoyl-CoA + FAD <=> 3-Methylcrotonyl-CoA + FADH2 (R04095, EC 1.3.8.7). Catalysed by acyl-CoA dehydrogenase: BVU17_12100, BVU17_15315.
  Oxaloacetate <=> L-Aspartate. L-Aspartate + 2-Oxoglutarate <=> Oxaloacetate + L-Glutamate (R00355, EC 2.6.1.1). Catalysed by aspartate aminotransferase: BVU17_03515, BVU17_09835, BVU17_17500.
  5-Formyl-5,6,7,8-tetrahydromethanopterin <=> 5,10-Methenyltetrahydromethanopterin. 5,10-Methenyltetrahydromethanopterin + H2O <=> 5-Formyl-5,6,7,8-tetrahydromethanopterin + H+ (R03464, EC 3.5.4.27). Catalysed by methenyltetrahydromethanopterin cyclohydrolase: BVU17_10515.
  5,10-Methylenetetrahydromethanopterin <=> 5-Methyl-5,6,7,8-tetrahydromethanopterin. 5,10-Methylenetetrahydromethanopterin + Reduced coenzyme F420 <=> 5-Methyl-5,6,7,8-tetrahydromethanopterin + Coenzyme F420 (R04464, EC 1.5.98.2). Catalysed by 5,10-methylenetetrahydromethanopterin reductase: BVU17_13960.
  N-Acetyl-L-citrulline <=> L-Citrulline. N-Acetyl-L-citrulline + H2O <=> Acetate + L-Citrulline (R09107, EC 3.5.1.16). Catalysed by acetylornithine deacetylase: BVU17_12510.
  Indoleglycerol phosphate <=> Indole. Indoleglycerol phosphate <=> Indole + D-Glyceraldehyde 3-phosphate (R02340, EC 4.2.1.20). Catalysed by tryptophan synthase alpha chain: BVU17_11670; tryptophan synthase beta chain: BVU17_11675.
  7,8-Dihydroneopterin 3'-triphosphate <=> 6-Carboxy-5,6,7,8-tetrahydropterin. 7,8-Dihydroneopterin 3'-triphosphate + H2O <=> 6-Carboxy-5,6,7,8-tetrahydropterin + Acetaldehyde + Triphosphate (R09959, EC 4.1.2.50). Catalysed by 6-pyruvoyltetrahydropterin/6-carboxytetrahydropterin synthase: BVU17_12825, BVU17_17195.
  6-Carboxy-5,6,7,8-tetrahydropterin <=> 7-Carboxy-7-carbaguanine. 6-Carboxy-5,6,7,8-tetrahydropterin <=> 7-Carboxy-7-carbaguanine + Ammonia (R10002, EC 4.3.99.3). Catalysed by 7-carboxy-7-deazaguanine synthase: BVU17_12820.
  7-Carboxy-7-carbaguanine <=> 7-Cyano-7-carbaguanine. 2 ATP + Ammonia + 7-Carboxy-7-carbaguanine <=> 2 AMP + 2 Diphosphate + 7-Cyano-7-carbaguanine (R09978, EC 6.3.4.20). Catalysed by 7-cyano-7-deazaguanine synthase: BVU17_12815.
  Acetate <=> Acetyl-CoA. ATP + Acetate + CoA <=> AMP + Diphosphate + Acetyl-CoA (R00235, EC 6.2.1.1). Catalysed by acetyl-CoA synthetase: BVU17_02220, BVU17_02230, BVU17_06365, BVU17_09310, BVU17_15320.
  5,10-Methylenetetrahydrofolate <=> 5-Methyltetrahydrofolate. 5-Methyltetrahydrofolate + NAD+ <=> 5,10-Methylenetetrahydrofolate + NADH + H+ (R07168, EC 1.5.1.54). Catalysed by methylenetetrahydrofolate reductase (NADH): BVU17_16750.
  IMP <=> Inosine. IMP + H2O <=> Inosine + Orthophosphate (R01126, EC 3.1.3.5). Catalysed by 5'/3'-nucleotidase: BVU17_05505; 5'-nucleotidase / UDP-sugar diphosphatase: BVU17_07440.
  AMP <=> Adenosine. AMP + H2O <=> Adenosine + Orthophosphate (R00183, EC 3.1.3.5). Catalysed by 5'/3'-nucleotidase: BVU17_05505; 5'-nucleotidase / UDP-sugar diphosphatase: BVU17_07440.
  2-trans,6-trans-Farnesal <=> Farnesoic acid. 2-trans,6-trans-Farnesal + NAD+ + H2O <=> Farnesoic acid + NADH + H+ (R08146, EC 1.2.1.3). Catalysed by aldehyde dehydrogenase (NAD+): BVU17_12080, BVU17_14125, BVU17_15250.
  3-Ureidopropionate <=> beta-Alanine. 3-Ureidopropionate + H2O <=> beta-Alanine + CO2 + Ammonia (R00905, EC 3.5.1.6). Catalysed by beta-ureidopropionase / N-carbamoyl-L-amino-acid hydrolase: BVU17_16280.
  (R)-3-Ureidoisobutyrate <=> (R)-3-Amino-2-methylpropanoate. (R)-3-Ureidoisobutyrate + H2O <=> (R)-3-Amino-2-methylpropanoate + CO2 + Ammonia (R04666, EC 3.5.1.6). Catalysed by beta-ureidopropionase / N-carbamoyl-L-amino-acid hydrolase: BVU17_16280.
  7,8-Diaminononanoate <=> Dethiobiotin. ATP + 7,8-Diaminononanoate + CO2 <=> ADP + Orthophosphate + Dethiobiotin (R03182, EC 6.3.3.3). Catalysed by dethiobiotin synthetase: BVU17_07405.
  L-Threonine <=> 2-Oxobutanoate. L-Threonine <=> 2-Oxobutanoate + Ammonia (R00996, EC 4.3.1.19). Catalysed by threonine dehydratase: BVU17_08830, BVU17_14280, BVU17_16775.
  L-Cystathionine <=> L-Cysteine. L-Cystathionine + H2O <=> L-Cysteine + Ammonia + 2-Oxobutanoate (R01001, EC 4.4.1.1). Catalysed by cystathionine gamma-lyase: BVU17_13845.
  7,8-Dihydroneopterin 3'-triphosphate <=> 6-Pyruvoyltetrahydropterin. 7,8-Dihydroneopterin 3'-triphosphate <=> 6-Pyruvoyltetrahydropterin + Triphosphate (R04286, EC 4.2.3.12). Catalysed by 6-pyruvoyltetrahydropterin/6-carboxytetrahydropterin synthase: BVU17_12825, BVU17_17195.
  L-Tyrosine <=> Tyramine. L-Tyrosine <=> Tyramine + CO2 (R00736, EC 4.1.1.25). Catalysed by tyrosine decarboxylase / aspartate 1-decarboxylase: BVU17_11320.
  Ammonia <=> L-Glutamine. ATP + L-Glutamate + Ammonia <=> ADP + Orthophosphate + L-Glutamine (R00253, EC 6.3.1.2). Catalysed by glutamine synthetase: BVU17_00310.
  Very-long-chain acyl-CoA <=> Very-long-chain alpha-carboxyacyl-CoA. ATP + Very-long-chain acyl-CoA + HCO3- <=> ADP + Orthophosphate + Very-long-chain alpha-carboxyacyl-CoA (R13256, EC 6.4.1.-). Catalysed by acetyl-CoA/propionyl-CoA/long-chain acyl-CoA carboxylase, biotin carboxylase, biotin carboxyl carrier protein: BVU17_03770, BVU17_15310.
  (2R)-O-Phospho-3-sulfolactate <=> (2R)-3-Sulfolactate. (2R)-O-Phospho-3-sulfolactate + H2O <=> (2R)-3-Sulfolactate + Orthophosphate (R05789, EC 3.1.3.71). Catalysed by 2-phosphosulfolactate phosphatase: BVU17_01035.
  (2R)-3-Sulfolactate <=> 3-Sulfopyruvate. (2R)-3-Sulfolactate + NAD+ <=> 3-Sulfopyruvate + NADH + H+ (R07136, EC 1.1.1.37). Catalysed by malate dehydrogenase: BVU17_15090.
  N-Acetylornithine <=> L-Ornithine. N-Acetylornithine + H2O <=> Acetate + L-Ornithine (R00669, EC 3.5.1.16). Catalysed by acetylornithine deacetylase: BVU17_12510.
  L-Arginine <=> L-Ornithine + Urea. L-Arginine + H2O <=> L-Ornithine + Urea (R00551, EC 3.5.3.1). Catalysed by arginase: BVU17_05755, BVU17_06045.
  D-Glyceraldehyde <=> D-Glycerate. D-Glyceraldehyde + H2O + Oxidized ferredoxin <=> D-Glycerate + H+ + Reduced ferredoxin (R08571, EC 1.2.7.5). Catalysed by aldehyde:ferredoxin oxidoreductase: BVU17_09225, BVU17_12375.
  L-Aspartate <=> beta-Alanine. L-Aspartate <=> beta-Alanine + CO2 (R00489, EC 4.1.1.11). Catalysed by tyrosine decarboxylase / aspartate 1-decarboxylase: BVU17_11320.
  Acetoacetate <=> (R)-3-Hydroxybutanoate. (R)-3-Hydroxybutanoate + NAD+ <=> Acetoacetate + NADH + H+ (R01361, EC 1.1.1.30). Catalysed by 3-hydroxybutyrate dehydrogenase: BVU17_06360.
  3-Aminopropanal <=> beta-Alanine. 3-Aminopropanal + NAD+ + H2O <=> beta-Alanine + NADH + H+ (R00904, EC 1.2.1.3). Catalysed by aldehyde dehydrogenase (NAD+): BVU17_12080, BVU17_14125, BVU17_15250.
  D-Glucose 1-phosphate <=> dTDP-glucose. dTTP + D-Glucose 1-phosphate <=> Diphosphate + dTDP-glucose (R02328, EC 2.7.7.24). Catalysed by glucose-1-phosphate thymidylyltransferase: BVU17_02240, BVU17_02265, BVU17_06300, BVU17_12020, BVU17_13555, BVU17_16160; UDP-N-acetylglucosamine diphosphorylase / glucose-1-phosphate thymidylyltransferase / UDP-N-acetylgalactosamine diphosphorylase / glucosamine-1-phosphate N-acetyltransferase / galactosamine-1-phosphate N-acetyltransferase: BVU17_08150.
  L-Glutamate + L-Cysteine <=> gamma-L-Glutamyl-L-cysteine. ATP + L-Glutamate + L-Cysteine <=> ADP + Orthophosphate + gamma-L-Glutamyl-L-cysteine (R00894, EC 6.3.2.2). Catalysed by glutamate---cysteine ligase / carboxylate-amine ligase: BVU17_03430, BVU17_07310.
  1D-myo-Inositol 3-phosphate <=> myo-Inositol. 1D-myo-Inositol 3-phosphate + H2O <=> myo-Inositol + Orthophosphate (R01187, EC 3.1.3.25). Catalysed by myo-inositol-1(or 4)-monophosphatase: BVU17_07885.
  N4-Acetylaminobutanal <=> 4-Acetamidobutanoate. N4-Acetylaminobutanal + NAD+ + H2O <=> 4-Acetamidobutanoate + NADH + H+ (R05050, EC 1.2.1.3). Catalysed by aldehyde dehydrogenase (NAD+): BVU17_12080, BVU17_14125, BVU17_15250.
  (S)-Malate <=> Pyruvate + CO2. (S)-Malate + NADP+ <=> Pyruvate + CO2 + NADPH + H+ (R00216, EC 1.1.1.40). Catalysed by malate dehydrogenase (oxaloacetate-decarboxylating)(NADP+): BVU17_11145.
